Reactions with no subsystem in Saccharomyces cerevisiae S288C (part 64 of 121)
Subsystem of modelSCE_Hemoglobin (edkerk/pcSecYeastSpecies), a genome-scale metabolic model of Saccharomyces cerevisiae S288C. It holds 21256 reactions and 874 genes.

13685. r_2200_rvs_complex_formation
   YOR317W_folding -> r_2200_rvs_complex  (cytoplasm)

13686. r_2201_1_fwd_complex_formation
   YMR246W_folding -> r_2201_1_fwd_complex  (cytoplasm)

13687. r_2201_1_rvs_complex_formation
   YMR246W_folding -> r_2201_1_rvs_complex  (cytoplasm)

13688. r_2201_2_fwd_complex_formation
   YOR317W_folding -> r_2201_2_fwd_complex  (cytoplasm)

13689. r_2201_2_rvs_complex_formation
   YOR317W_folding -> r_2201_2_rvs_complex  (cytoplasm)

13690. r_2202_1_fwd_complex_formation
   YMR246W_folding -> r_2202_1_fwd_complex  (cytoplasm)

13691. r_2202_1_rvs_complex_formation
   YMR246W_folding -> r_2202_1_rvs_complex  (cytoplasm)

13692. r_2202_2_fwd_complex_formation
   YOR317W_folding -> r_2202_2_fwd_complex  (cytoplasm)

13693. r_2202_2_rvs_complex_formation
   YOR317W_folding -> r_2202_2_rvs_complex  (cytoplasm)

13694. r_2203_1_fwd_complex_formation
   YMR246W_folding -> r_2203_1_fwd_complex  (cytoplasm)

13695. r_2203_1_rvs_complex_formation
   YMR246W_folding -> r_2203_1_rvs_complex  (cytoplasm)

13696. r_2203_2_fwd_complex_formation
   YOR317W_folding -> r_2203_2_fwd_complex  (cytoplasm)

13697. r_2203_2_rvs_complex_formation
   YOR317W_folding -> r_2203_2_rvs_complex  (cytoplasm)

13698. r_2204_1_fwd_complex_formation
   YMR246W_folding -> r_2204_1_fwd_complex  (cytoplasm)

13699. r_2204_1_rvs_complex_formation
   YMR246W_folding -> r_2204_1_rvs_complex  (cytoplasm)

13700. r_2204_2_fwd_complex_formation
   YOR317W_folding -> r_2204_2_fwd_complex  (cytoplasm)

13701. r_2204_2_rvs_complex_formation
   YOR317W_folding -> r_2204_2_rvs_complex  (cytoplasm)

13702. r_2205_1_fwd_complex_formation
   YMR246W_folding -> r_2205_1_fwd_complex  (cytoplasm)

13703. r_2205_1_rvs_complex_formation
   YMR246W_folding -> r_2205_1_rvs_complex  (cytoplasm)

13704. r_2205_2_fwd_complex_formation
   YOR317W_folding -> r_2205_2_fwd_complex  (cytoplasm)

13705. r_2205_2_rvs_complex_formation
   YOR317W_folding -> r_2205_2_rvs_complex  (cytoplasm)

13706. r_2206_fwd_complex_formation
   YER015W_folding -> r_2206_fwd_complex  (cytoplasm)

13707. r_2206_rvs_complex_formation
   YER015W_folding -> r_2206_rvs_complex  (cytoplasm)

13708. r_2207_fwd_complex_formation
   YER015W_folding -> r_2207_fwd_complex  (cytoplasm)

13709. r_2207_rvs_complex_formation
   YER015W_folding -> r_2207_rvs_complex  (cytoplasm)

13710. r_2208_fwd_complex_formation
   YER015W_folding -> r_2208_fwd_complex  (cytoplasm)

13711. r_2208_rvs_complex_formation
   YER015W_folding -> r_2208_rvs_complex  (cytoplasm)

13712. r_2301_complex_formation
   6 YOR180C_folding -> r_2301_complex  (cytoplasm)

13713. r_2302_complex_formation
   6 YOR180C_folding -> r_2302_complex  (cytoplasm)

13714. r_2305_fwd_complex_formation
   YLR304C_folding -> r_2305_fwd_complex  (cytoplasm)

13715. r_2305_rvs_complex_formation
   YLR304C_folding -> r_2305_rvs_complex  (cytoplasm)

13716. r_2308_2_complex_formation
   YKR067W_folding -> r_2308_2_complex  (cytoplasm)

13717. r_2309_2_complex_formation
   YKR067W_folding -> r_2309_2_complex  (cytoplasm)

13718. r_2310_complex_formation
   YKR067W_folding -> r_2310_complex  (cytoplasm)

13719. r_2311_complex_formation
   YKR067W_folding -> r_2311_complex  (cytoplasm)

13720. r_2312_2_complex_formation
   YKR067W_folding -> r_2312_2_complex  (cytoplasm)

13721. r_2313_2_complex_formation
   YKR067W_folding -> r_2313_2_complex  (cytoplasm)

13722. r_2314_complex_formation
   YKR067W_folding -> r_2314_complex  (cytoplasm)

13723. r_2315_complex_formation
   YKR067W_folding -> r_2315_complex  (cytoplasm)

13724. r_2316_complex_formation
   YKR067W_folding -> r_2316_complex  (cytoplasm)

13725. r_2317_complex_formation
   YKR067W_folding -> r_2317_complex  (cytoplasm)

13726. r_2318_complex_formation
   YKR067W_folding -> r_2318_complex  (cytoplasm)

13727. r_2319_complex_formation
   YKR067W_folding -> r_2319_complex  (cytoplasm)

13728. r_2320_complex_formation
   YKR067W_folding -> r_2320_complex  (cytoplasm)

13729. r_2321_complex_formation
   YKR067W_folding -> r_2321_complex  (cytoplasm)

13730. r_2322_complex_formation
   YKR067W_folding -> r_2322_complex  (cytoplasm)

13731. r_2323_complex_formation
   YKR067W_folding -> r_2323_complex  (cytoplasm)

13732. r_2340_2_complex_formation
   YKR089C_folding -> r_2340_2_complex  (cytoplasm)

13733. r_2341_2_complex_formation
   YKR089C_folding -> r_2341_2_complex  (cytoplasm)

13734. r_2342_2_complex_formation
   YKR089C_folding -> r_2342_2_complex  (cytoplasm)

13735. r_2343_2_complex_formation
   YKR089C_folding -> r_2343_2_complex  (cytoplasm)

13736. r_2344_complex_formation
   YMR165C_folding -> r_2344_complex  (cytoplasm)

13737. r_2345_complex_formation
   YMR165C_folding -> r_2345_complex  (cytoplasm)

13738. r_2346_complex_formation
   YMR165C_folding -> r_2346_complex  (cytoplasm)

13739. r_2347_complex_formation
   YMR165C_folding -> r_2347_complex  (cytoplasm)

13740. r_2348_complex_formation
   YMR165C_folding -> r_2348_complex  (cytoplasm)

13741. r_2349_complex_formation
   YMR165C_folding -> r_2349_complex  (cytoplasm)

13742. r_2350_complex_formation
   YMR165C_folding -> r_2350_complex  (cytoplasm)

13743. r_2351_complex_formation
   YMR165C_folding -> r_2351_complex  (cytoplasm)

13744. r_3112_1_complex_formation
   YNL106C_folding -> r_3112_1_complex  (cytoplasm)

13745. r_3112_2_complex_formation
   YOR109W_folding -> r_3112_2_complex  (cytoplasm)

13746. r_3113_1_complex_formation
   YNL106C_folding -> r_3113_1_complex  (cytoplasm)

13747. r_3113_2_complex_formation
   YOR109W_folding -> r_3113_2_complex  (cytoplasm)

13748. r_3114_1_complex_formation
   YNL106C_folding -> r_3114_1_complex  (cytoplasm)

13749. r_3114_2_complex_formation
   YOR109W_folding -> r_3114_2_complex  (cytoplasm)

13750. r_3115_1_complex_formation
   YNL106C_folding -> r_3115_1_complex  (cytoplasm)

13751. r_3115_2_complex_formation
   YOR109W_folding -> r_3115_2_complex  (cytoplasm)

13752. r_3116_1_complex_formation
   YNL106C_folding -> r_3116_1_complex  (cytoplasm)

13753. r_3116_2_complex_formation
   YOR109W_folding -> r_3116_2_complex  (cytoplasm)

13754. r_3117_1_complex_formation
   YNL106C_folding -> r_3117_1_complex  (cytoplasm)

13755. r_3117_2_complex_formation
   YOR109W_folding -> r_3117_2_complex  (cytoplasm)

13756. r_3118_1_complex_formation
   YNL106C_folding -> r_3118_1_complex  (cytoplasm)

13757. r_3118_2_complex_formation
   YOR109W_folding -> r_3118_2_complex  (cytoplasm)

13758. r_3119_1_complex_formation
   YNL106C_folding -> r_3119_1_complex  (cytoplasm)

13759. r_3119_2_complex_formation
   YOR109W_folding -> r_3119_2_complex  (cytoplasm)

13760. r_3120_1_complex_formation
   YJR110W_folding -> r_3120_1_complex  (cytoplasm)

13761. r_3120_2_complex_formation
   YNL106C_folding -> r_3120_2_complex  (cytoplasm)

13762. r_3120_3_complex_formation
   YOR109W_folding -> r_3120_3_complex  (cytoplasm)

13763. r_3121_1_complex_formation
   YJR110W_folding -> r_3121_1_complex  (cytoplasm)

13764. r_3121_2_complex_formation
   YNL106C_folding -> r_3121_2_complex  (cytoplasm)

13765. r_3121_3_complex_formation
   YOR109W_folding -> r_3121_3_complex  (cytoplasm)

13766. r_3122_1_complex_formation
   YJR110W_folding -> r_3122_1_complex  (cytoplasm)

13767. r_3122_2_complex_formation
   YNL106C_folding -> r_3122_2_complex  (cytoplasm)

13768. r_3122_3_complex_formation
   YOR109W_folding -> r_3122_3_complex  (cytoplasm)

13769. r_3123_1_complex_formation
   YJR110W_folding -> r_3123_1_complex  (cytoplasm)

13770. r_3123_2_complex_formation
   YNL106C_folding -> r_3123_2_complex  (cytoplasm)

13771. r_3123_3_complex_formation
   YOR109W_folding -> r_3123_3_complex  (cytoplasm)

13772. r_3124_1_complex_formation
   YJR110W_folding -> r_3124_1_complex  (cytoplasm)

13773. r_3124_2_complex_formation
   YNL106C_folding -> r_3124_2_complex  (cytoplasm)

13774. r_3124_3_complex_formation
   YOR109W_folding -> r_3124_3_complex  (cytoplasm)

13775. r_3125_1_complex_formation
   YJR110W_folding -> r_3125_1_complex  (cytoplasm)

13776. r_3125_2_complex_formation
   YNL106C_folding -> r_3125_2_complex  (cytoplasm)

13777. r_3125_3_complex_formation
   YOR109W_folding -> r_3125_3_complex  (cytoplasm)

13778. r_3126_1_complex_formation
   YJR110W_folding -> r_3126_1_complex  (cytoplasm)

13779. r_3126_2_complex_formation
   YNL106C_folding -> r_3126_2_complex  (cytoplasm)

13780. r_3126_3_complex_formation
   YOR109W_folding -> r_3126_3_complex  (cytoplasm)

13781. r_3127_1_complex_formation
   YJR110W_folding -> r_3127_1_complex  (cytoplasm)

13782. r_3127_2_complex_formation
   YNL106C_folding -> r_3127_2_complex  (cytoplasm)

13783. r_3127_3_complex_formation
   YOR109W_folding -> r_3127_3_complex  (cytoplasm)

13784. r_3144_1_complex_formation
   YNL106C_folding -> r_3144_1_complex  (cytoplasm)

13785. r_3144_2_complex_formation
   YOR109W_folding -> r_3144_2_complex  (cytoplasm)

13786. r_3145_1_complex_formation
   YNL106C_folding -> r_3145_1_complex  (cytoplasm)

13787. r_3145_2_complex_formation
   YOR109W_folding -> r_3145_2_complex  (cytoplasm)

13788. r_3146_1_complex_formation
   YNL106C_folding -> r_3146_1_complex  (cytoplasm)

13789. r_3146_2_complex_formation
   YOR109W_folding -> r_3146_2_complex  (cytoplasm)

13790. r_3147_1_complex_formation
   YNL106C_folding -> r_3147_1_complex  (cytoplasm)

13791. r_3147_2_complex_formation
   YOR109W_folding -> r_3147_2_complex  (cytoplasm)

13792. r_3148_1_complex_formation
   YNL106C_folding -> r_3148_1_complex  (cytoplasm)

13793. r_3148_2_complex_formation
   YOR109W_folding -> r_3148_2_complex  (cytoplasm)

13794. r_3149_1_complex_formation
   YNL106C_folding -> r_3149_1_complex  (cytoplasm)

13795. r_3149_2_complex_formation
   YOR109W_folding -> r_3149_2_complex  (cytoplasm)

13796. r_3150_1_complex_formation
   YNL106C_folding -> r_3150_1_complex  (cytoplasm)

13797. r_3150_2_complex_formation
   YOR109W_folding -> r_3150_2_complex  (cytoplasm)

13798. r_3151_1_complex_formation
   YNL106C_folding -> r_3151_1_complex  (cytoplasm)

13799. r_3151_2_complex_formation
   YOR109W_folding -> r_3151_2_complex  (cytoplasm)

13800. r_3152_1_complex_formation
   YNL106C_folding -> r_3152_1_complex  (cytoplasm)

13801. r_3152_2_complex_formation
   YOR109W_folding -> r_3152_2_complex  (cytoplasm)

13802. r_3153_1_complex_formation
   YNL106C_folding -> r_3153_1_complex  (cytoplasm)

13803. r_3153_2_complex_formation
   YOR109W_folding -> r_3153_2_complex  (cytoplasm)

13804. r_3154_1_complex_formation
   YNL106C_folding -> r_3154_1_complex  (cytoplasm)

13805. r_3154_2_complex_formation
   YOR109W_folding -> r_3154_2_complex  (cytoplasm)

13806. r_3155_1_complex_formation
   YNL106C_folding -> r_3155_1_complex  (cytoplasm)

13807. r_3155_2_complex_formation
   YOR109W_folding -> r_3155_2_complex  (cytoplasm)

13808. r_3156_1_complex_formation
   YNL106C_folding -> r_3156_1_complex  (cytoplasm)

13809. r_3156_2_complex_formation
   YOR109W_folding -> r_3156_2_complex  (cytoplasm)

13810. r_3157_1_complex_formation
   YNL106C_folding -> r_3157_1_complex  (cytoplasm)

13811. r_3157_2_complex_formation
   YOR109W_folding -> r_3157_2_complex  (cytoplasm)

13812. r_3158_1_complex_formation
   YNL106C_folding -> r_3158_1_complex  (cytoplasm)

13813. r_3158_2_complex_formation
   YOR109W_folding -> r_3158_2_complex  (cytoplasm)

13814. r_3159_1_complex_formation
   YNL106C_folding -> r_3159_1_complex  (cytoplasm)

13815. r_3159_2_complex_formation
   YOR109W_folding -> r_3159_2_complex  (cytoplasm)

13816. r_3176_1_complex_formation
   YNL106C_folding -> r_3176_1_complex  (cytoplasm)

13817. r_3176_2_complex_formation
   YOR109W_folding -> r_3176_2_complex  (cytoplasm)

13818. r_3177_1_complex_formation
   YNL106C_folding -> r_3177_1_complex  (cytoplasm)

13819. r_3177_2_complex_formation
   YOR109W_folding -> r_3177_2_complex  (cytoplasm)

13820. r_3178_1_complex_formation
   YNL106C_folding -> r_3178_1_complex  (cytoplasm)

13821. r_3178_2_complex_formation
   YOR109W_folding -> r_3178_2_complex  (cytoplasm)

13822. r_3179_1_complex_formation
   YNL106C_folding -> r_3179_1_complex  (cytoplasm)

13823. r_3179_2_complex_formation
   YOR109W_folding -> r_3179_2_complex  (cytoplasm)

13824. r_3180_1_complex_formation
   YNL106C_folding -> r_3180_1_complex  (cytoplasm)

13825. r_3180_2_complex_formation
   YOR109W_folding -> r_3180_2_complex  (cytoplasm)

13826. r_3181_1_complex_formation
   YNL106C_folding -> r_3181_1_complex  (cytoplasm)

13827. r_3181_2_complex_formation
   YOR109W_folding -> r_3181_2_complex  (cytoplasm)

13828. r_3182_1_complex_formation
   YNL106C_folding -> r_3182_1_complex  (cytoplasm)

13829. r_3182_2_complex_formation
   YOR109W_folding -> r_3182_2_complex  (cytoplasm)

13830. r_3183_1_complex_formation
   YNL106C_folding -> r_3183_1_complex  (cytoplasm)

13831. r_3183_2_complex_formation
   YOR109W_folding -> r_3183_2_complex  (cytoplasm)

13832. r_3184_1_complex_formation
   YNL106C_folding -> r_3184_1_complex  (cytoplasm)

13833. r_3184_2_complex_formation
   YOR109W_folding -> r_3184_2_complex  (cytoplasm)

13834. r_3185_1_complex_formation
   YNL106C_folding -> r_3185_1_complex  (cytoplasm)

13835. r_3185_2_complex_formation
   YOR109W_folding -> r_3185_2_complex  (cytoplasm)

13836. r_3186_1_complex_formation
   YNL106C_folding -> r_3186_1_complex  (cytoplasm)

13837. r_3186_2_complex_formation
   YOR109W_folding -> r_3186_2_complex  (cytoplasm)

13838. r_3187_1_complex_formation
   YNL106C_folding -> r_3187_1_complex  (cytoplasm)

13839. r_3187_2_complex_formation
   YOR109W_folding -> r_3187_2_complex  (cytoplasm)

13840. r_3188_1_complex_formation
   YNL106C_folding -> r_3188_1_complex  (cytoplasm)

13841. r_3188_2_complex_formation
   YOR109W_folding -> r_3188_2_complex  (cytoplasm)

13842. r_3189_1_complex_formation
   YNL106C_folding -> r_3189_1_complex  (cytoplasm)

13843. r_3189_2_complex_formation
   YOR109W_folding -> r_3189_2_complex  (cytoplasm)

13844. r_3190_1_complex_formation
   YNL106C_folding -> r_3190_1_complex  (cytoplasm)

13845. r_3190_2_complex_formation
   YOR109W_folding -> r_3190_2_complex  (cytoplasm)

13846. r_3191_1_complex_formation
   YNL106C_folding -> r_3191_1_complex  (cytoplasm)

13847. r_3191_2_complex_formation
   YOR109W_folding -> r_3191_2_complex  (cytoplasm)

13848. r_3192_1_complex_formation
   YIL002C_folding -> r_3192_1_complex  (cytoplasm)

13849. r_3192_2_complex_formation
   YNL106C_folding -> r_3192_2_complex  (cytoplasm)

13850. r_3192_3_complex_formation
   YOR109W_folding -> r_3192_3_complex  (cytoplasm)

13851. r_3193_1_complex_formation
   YIL002C_folding -> r_3193_1_complex  (cytoplasm)

13852. r_3193_2_complex_formation
   YNL106C_folding -> r_3193_2_complex  (cytoplasm)

13853. r_3193_3_complex_formation
   YOR109W_folding -> r_3193_3_complex  (cytoplasm)

13854. r_3194_1_complex_formation
   YIL002C_folding -> r_3194_1_complex  (cytoplasm)

13855. r_3194_2_complex_formation
   YNL106C_folding -> r_3194_2_complex  (cytoplasm)

13856. r_3194_3_complex_formation
   YOR109W_folding -> r_3194_3_complex  (cytoplasm)

13857. r_3195_1_complex_formation
   YIL002C_folding -> r_3195_1_complex  (cytoplasm)

13858. r_3195_2_complex_formation
   YNL106C_folding -> r_3195_2_complex  (cytoplasm)

13859. r_3195_3_complex_formation
   YOR109W_folding -> r_3195_3_complex  (cytoplasm)

13860. r_3196_1_complex_formation
   YIL002C_folding -> r_3196_1_complex  (cytoplasm)

13861. r_3196_2_complex_formation
   YNL106C_folding -> r_3196_2_complex  (cytoplasm)

13862. r_3196_3_complex_formation
   YOR109W_folding -> r_3196_3_complex  (cytoplasm)

13863. r_3197_1_complex_formation
   YIL002C_folding -> r_3197_1_complex  (cytoplasm)

13864. r_3197_2_complex_formation
   YNL106C_folding -> r_3197_2_complex  (cytoplasm)

13865. r_3197_3_complex_formation
   YOR109W_folding -> r_3197_3_complex  (cytoplasm)

13866. r_3198_1_complex_formation
   YIL002C_folding -> r_3198_1_complex  (cytoplasm)

13867. r_3198_2_complex_formation
   YNL106C_folding -> r_3198_2_complex  (cytoplasm)

13868. r_3198_3_complex_formation
   YOR109W_folding -> r_3198_3_complex  (cytoplasm)

13869. r_3199_1_complex_formation
   YIL002C_folding -> r_3199_1_complex  (cytoplasm)

13870. r_3199_2_complex_formation
   YNL106C_folding -> r_3199_2_complex  (cytoplasm)

13871. r_3199_3_complex_formation
   YOR109W_folding -> r_3199_3_complex  (cytoplasm)

13872. r_3200_1_complex_formation
   YIL002C_folding -> r_3200_1_complex  (cytoplasm)

13873. r_3200_2_complex_formation
   YNL106C_folding -> r_3200_2_complex  (cytoplasm)

13874. r_3200_3_complex_formation
   YOR109W_folding -> r_3200_3_complex  (cytoplasm)

13875. r_3201_1_complex_formation
   YIL002C_folding -> r_3201_1_complex  (cytoplasm)

13876. r_3201_2_complex_formation
   YNL106C_folding -> r_3201_2_complex  (cytoplasm)

13877. r_3201_3_complex_formation
   YOR109W_folding -> r_3201_3_complex  (cytoplasm)

13878. r_3202_1_complex_formation
   YIL002C_folding -> r_3202_1_complex  (cytoplasm)

13879. r_3202_2_complex_formation
   YNL106C_folding -> r_3202_2_complex  (cytoplasm)

13880. r_3202_3_complex_formation
   YOR109W_folding -> r_3202_3_complex  (cytoplasm)

13881. r_3203_1_complex_formation
   YIL002C_folding -> r_3203_1_complex  (cytoplasm)

13882. r_3203_2_complex_formation
   YNL106C_folding -> r_3203_2_complex  (cytoplasm)

13883. r_3203_3_complex_formation
   YOR109W_folding -> r_3203_3_complex  (cytoplasm)

13884. r_3204_1_complex_formation
   YIL002C_folding -> r_3204_1_complex  (cytoplasm)

13885. r_3204_2_complex_formation
   YNL106C_folding -> r_3204_2_complex  (cytoplasm)

13886. r_3204_3_complex_formation
   YOR109W_folding -> r_3204_3_complex  (cytoplasm)

13887. r_3205_1_complex_formation
   YIL002C_folding -> r_3205_1_complex  (cytoplasm)

13888. r_3205_2_complex_formation
   YNL106C_folding -> r_3205_2_complex  (cytoplasm)

13889. r_3205_3_complex_formation
   YOR109W_folding -> r_3205_3_complex  (cytoplasm)

13890. r_3206_1_complex_formation
   YIL002C_folding -> r_3206_1_complex  (cytoplasm)

13891. r_3206_2_complex_formation
   YNL106C_folding -> r_3206_2_complex  (cytoplasm)

13892. r_3206_3_complex_formation
   YOR109W_folding -> r_3206_3_complex  (cytoplasm)

13893. r_3207_1_complex_formation
   YIL002C_folding -> r_3207_1_complex  (cytoplasm)

13894. r_3207_2_complex_formation
   YNL106C_folding -> r_3207_2_complex  (cytoplasm)

13895. r_3207_3_complex_formation
   YOR109W_folding -> r_3207_3_complex  (cytoplasm)

13896. r_3252_1_complex_formation
   YKL140W_folding -> r_3252_1_complex  (cytoplasm)

13897. r_3253_1_complex_formation
   YKL140W_folding -> r_3253_1_complex  (cytoplasm)

13898. r_3264_2_complex_formation
   YKR089C_folding -> r_3264_2_complex  (cytoplasm)

13899. r_3265_2_complex_formation
   YKR089C_folding -> r_3265_2_complex  (cytoplasm)

13900. r_3266_2_complex_formation
   YKR089C_folding -> r_3266_2_complex  (cytoplasm)

13901. r_3267_2_complex_formation
   YKR089C_folding -> r_3267_2_complex  (cytoplasm)

13902. r_3268_2_complex_formation
   YKR089C_folding -> r_3268_2_complex  (cytoplasm)

13903. r_3269_2_complex_formation
   YKR089C_folding -> r_3269_2_complex  (cytoplasm)

13904. r_3270_2_complex_formation
   YKR089C_folding -> r_3270_2_complex  (cytoplasm)

13905. r_3271_2_complex_formation
   YKR089C_folding -> r_3271_2_complex  (cytoplasm)

13906. r_3272_2_complex_formation
   YKR089C_folding -> r_3272_2_complex  (cytoplasm)

13907. r_3273_2_complex_formation
   YKR089C_folding -> r_3273_2_complex  (cytoplasm)

13908. r_3274_2_complex_formation
   YKR089C_folding -> r_3274_2_complex  (cytoplasm)

13909. r_3275_2_complex_formation
   YKR089C_folding -> r_3275_2_complex  (cytoplasm)

13910. r_3276_2_complex_formation
   YKR089C_folding -> r_3276_2_complex  (cytoplasm)

13911. r_3277_2_complex_formation
   YKR089C_folding -> r_3277_2_complex  (cytoplasm)

13912. r_3278_2_complex_formation
   YKR089C_folding -> r_3278_2_complex  (cytoplasm)

13913. r_3279_2_complex_formation
   YKR089C_folding -> r_3279_2_complex  (cytoplasm)

13914. r_3280_2_complex_formation
   YKR089C_folding -> r_3280_2_complex  (cytoplasm)

13915. r_3281_2_complex_formation
   YKR089C_folding -> r_3281_2_complex  (cytoplasm)

13916. r_3282_2_complex_formation
   YKR089C_folding -> r_3282_2_complex  (cytoplasm)

13917. r_3283_2_complex_formation
   YKR089C_folding -> r_3283_2_complex  (cytoplasm)

13918. r_3284_2_complex_formation
   YKR089C_folding -> r_3284_2_complex  (cytoplasm)

13919. r_3285_2_complex_formation
   YKR089C_folding -> r_3285_2_complex  (cytoplasm)

13920. r_3286_2_complex_formation
   YKR089C_folding -> r_3286_2_complex  (cytoplasm)

13921. r_3287_2_complex_formation
   YKR089C_folding -> r_3287_2_complex  (cytoplasm)

13922. r_3288_2_complex_formation
   YKR089C_folding -> r_3288_2_complex  (cytoplasm)

13923. r_3289_2_complex_formation
   YKR089C_folding -> r_3289_2_complex  (cytoplasm)

13924. r_3290_2_complex_formation
   YKR089C_folding -> r_3290_2_complex  (cytoplasm)

13925. r_3291_2_complex_formation
   YKR089C_folding -> r_3291_2_complex  (cytoplasm)

13926. r_3292_2_complex_formation
   YKR089C_folding -> r_3292_2_complex  (cytoplasm)

13927. r_3293_2_complex_formation
   YKR089C_folding -> r_3293_2_complex  (cytoplasm)

13928. r_3294_2_complex_formation
   YKR089C_folding -> r_3294_2_complex  (cytoplasm)

13929. r_3295_2_complex_formation
   YKR089C_folding -> r_3295_2_complex  (cytoplasm)

13930. r_3316_complex_formation
   YKR089C_folding -> r_3316_complex  (cytoplasm)

13931. r_3317_complex_formation
   YKR089C_folding -> r_3317_complex  (cytoplasm)

13932. r_3318_complex_formation
   YKR089C_folding -> r_3318_complex  (cytoplasm)

13933. r_3319_complex_formation
   YKR089C_folding -> r_3319_complex  (cytoplasm)

13934. r_3320_complex_formation
   YKR089C_folding -> r_3320_complex  (cytoplasm)

13935. r_3321_complex_formation
   YKR089C_folding -> r_3321_complex  (cytoplasm)

13936. r_3322_complex_formation
   YKR089C_folding -> r_3322_complex  (cytoplasm)

13937. r_3323_complex_formation
   YKR089C_folding -> r_3323_complex  (cytoplasm)

13938. r_3324_complex_formation
   YKR089C_folding -> r_3324_complex  (cytoplasm)

13939. r_3325_complex_formation
   YKR089C_folding -> r_3325_complex  (cytoplasm)

13940. r_3326_complex_formation
   YKR089C_folding -> r_3326_complex  (cytoplasm)

13941. r_3327_complex_formation
   YKR089C_folding -> r_3327_complex  (cytoplasm)

13942. r_3328_complex_formation
   YKR089C_folding -> r_3328_complex  (cytoplasm)

13943. r_3329_complex_formation
   YKR089C_folding -> r_3329_complex  (cytoplasm)

13944. r_3330_complex_formation
   YKR089C_folding -> r_3330_complex  (cytoplasm)

13945. r_3331_complex_formation
   YKR089C_folding -> r_3331_complex  (cytoplasm)

13946. r_3348_complex_formation
   YDR072C_folding -> r_3348_complex  (cytoplasm)

13947. r_3349_complex_formation
   YDR072C_folding -> r_3349_complex  (cytoplasm)

13948. r_3350_complex_formation
   YDR072C_folding -> r_3350_complex  (cytoplasm)

13949. r_3351_complex_formation
   YDR072C_folding -> r_3351_complex  (cytoplasm)

13950. r_3352_complex_formation
   YDR072C_folding -> r_3352_complex  (cytoplasm)

13951. r_3353_complex_formation
   YDR072C_folding -> r_3353_complex  (cytoplasm)

13952. r_3354_complex_formation
   YDR072C_folding -> r_3354_complex  (cytoplasm)

13953. r_3355_complex_formation
   YDR072C_folding -> r_3355_complex  (cytoplasm)

13954. r_3356_complex_formation
   YDR072C_folding -> r_3356_complex  (cytoplasm)

13955. r_3357_complex_formation
   YDR072C_folding -> r_3357_complex  (cytoplasm)

13956. r_3358_complex_formation
   YDR072C_folding -> r_3358_complex  (cytoplasm)

13957. r_3359_complex_formation
   YDR072C_folding -> r_3359_complex  (cytoplasm)

13958. r_3360_complex_formation
   YDR072C_folding -> r_3360_complex  (cytoplasm)

13959. r_3361_complex_formation
   YDR072C_folding -> r_3361_complex  (cytoplasm)

13960. r_3362_complex_formation
   YDR072C_folding -> r_3362_complex  (cytoplasm)

13961. r_3363_complex_formation
   YDR072C_folding -> r_3363_complex  (cytoplasm)

13962. r_3364_complex_formation
   YDR072C_folding -> r_3364_complex  (cytoplasm)

13963. r_3365_complex_formation
   YDR072C_folding -> r_3365_complex  (cytoplasm)

13964. r_3366_complex_formation
   YDR072C_folding -> r_3366_complex  (cytoplasm)

13965. r_3367_complex_formation
   YDR072C_folding -> r_3367_complex  (cytoplasm)

13966. r_3368_complex_formation
   YDR072C_folding -> r_3368_complex  (cytoplasm)

13967. r_3369_complex_formation
   YDR072C_folding -> r_3369_complex  (cytoplasm)

13968. r_3370_complex_formation
   YDR072C_folding -> r_3370_complex  (cytoplasm)

13969. r_3371_complex_formation
   YDR072C_folding -> r_3371_complex  (cytoplasm)

13970. r_3372_complex_formation
   YDR072C_folding -> r_3372_complex  (cytoplasm)

13971. r_3373_complex_formation
   YDR072C_folding -> r_3373_complex  (cytoplasm)

13972. r_3374_complex_formation
   YDR072C_folding -> r_3374_complex  (cytoplasm)

13973. r_3375_complex_formation
   YDR072C_folding -> r_3375_complex  (cytoplasm)

13974. r_3376_complex_formation
   YDR072C_folding -> r_3376_complex  (cytoplasm)

13975. r_3377_complex_formation
   YDR072C_folding -> r_3377_complex  (cytoplasm)

13976. r_3378_complex_formation
   YDR072C_folding -> r_3378_complex  (cytoplasm)

13977. r_3379_complex_formation
   YDR072C_folding -> r_3379_complex  (cytoplasm)

13978. r_3380_complex_formation
   YDR072C_folding -> r_3380_complex  (cytoplasm)

13979. r_3381_complex_formation
   YDR072C_folding -> r_3381_complex  (cytoplasm)

13980. r_3382_complex_formation
   YDR072C_folding -> r_3382_complex  (cytoplasm)

13981. r_3383_complex_formation
   YDR072C_folding -> r_3383_complex  (cytoplasm)

13982. r_3384_complex_formation
   YDR072C_folding -> r_3384_complex  (cytoplasm)

13983. r_3385_complex_formation
   YDR072C_folding -> r_3385_complex  (cytoplasm)

13984. r_3386_complex_formation
   YDR072C_folding -> r_3386_complex  (cytoplasm)

13985. r_3387_complex_formation
   YDR072C_folding -> r_3387_complex  (cytoplasm)

13986. r_3388_complex_formation
   YDR072C_folding -> r_3388_complex  (cytoplasm)

13987. r_3389_complex_formation
   YDR072C_folding -> r_3389_complex  (cytoplasm)

13988. r_3390_complex_formation
   YDR072C_folding -> r_3390_complex  (cytoplasm)

13989. r_3391_complex_formation
   YDR072C_folding -> r_3391_complex  (cytoplasm)

13990. r_3392_complex_formation
   YDR072C_folding -> r_3392_complex  (cytoplasm)

13991. r_3393_complex_formation
   YDR072C_folding -> r_3393_complex  (cytoplasm)

13992. r_3394_complex_formation
   YDR072C_folding -> r_3394_complex  (cytoplasm)

13993. r_3395_complex_formation
   YDR072C_folding -> r_3395_complex  (cytoplasm)

13994. r_3396_complex_formation
   YDR072C_folding -> r_3396_complex  (cytoplasm)

13995. r_3397_complex_formation
   YDR072C_folding -> r_3397_complex  (cytoplasm)

13996. r_3398_complex_formation
   YDR072C_folding -> r_3398_complex  (cytoplasm)

13997. r_3399_complex_formation
   YDR072C_folding -> r_3399_complex  (cytoplasm)

13998. r_3400_complex_formation
   YDR072C_folding -> r_3400_complex  (cytoplasm)

13999. r_3401_complex_formation
   YDR072C_folding -> r_3401_complex  (cytoplasm)

14000. r_3402_complex_formation
   YDR072C_folding -> r_3402_complex  (cytoplasm)

14001. r_3403_complex_formation
   YDR072C_folding -> r_3403_complex  (cytoplasm)

14002. r_3404_complex_formation
   YDR072C_folding -> r_3404_complex  (cytoplasm)

14003. r_3405_complex_formation
   YDR072C_folding -> r_3405_complex  (cytoplasm)

14004. r_3406_complex_formation
   YDR072C_folding -> r_3406_complex  (cytoplasm)

14005. r_3407_complex_formation
   YDR072C_folding -> r_3407_complex  (cytoplasm)

14006. r_3408_complex_formation
   YDR072C_folding -> r_3408_complex  (cytoplasm)

14007. r_3409_complex_formation
   YDR072C_folding -> r_3409_complex  (cytoplasm)

14008. r_3410_complex_formation
   YDR072C_folding -> r_3410_complex  (cytoplasm)

14009. r_3411_complex_formation
   YDR072C_folding -> r_3411_complex  (cytoplasm)

14010. r_3412_complex_formation
   YDR072C_folding -> r_3412_complex  (cytoplasm)

14011. r_3413_complex_formation
   YDR072C_folding -> r_3413_complex  (cytoplasm)

14012. r_3414_complex_formation
   YDR072C_folding -> r_3414_complex  (cytoplasm)

14013. r_3415_complex_formation
   YDR072C_folding -> r_3415_complex  (cytoplasm)

14014. r_3416_complex_formation
   YDR072C_folding -> r_3416_complex  (cytoplasm)

14015. r_3417_complex_formation
   YDR072C_folding -> r_3417_complex  (cytoplasm)

14016. r_3418_complex_formation
   YDR072C_folding -> r_3418_complex  (cytoplasm)

14017. r_3419_complex_formation
   YDR072C_folding -> r_3419_complex  (cytoplasm)

14018. r_3420_complex_formation
   YDR072C_folding -> r_3420_complex  (cytoplasm)

14019. r_3421_complex_formation
   YDR072C_folding -> r_3421_complex  (cytoplasm)

14020. r_3422_complex_formation
   YDR072C_folding -> r_3422_complex  (cytoplasm)

14021. r_3423_complex_formation
   YDR072C_folding -> r_3423_complex  (cytoplasm)

14022. r_3424_complex_formation
   YDR072C_folding -> r_3424_complex  (cytoplasm)

14023. r_3425_complex_formation
   YDR072C_folding -> r_3425_complex  (cytoplasm)

14024. r_3426_complex_formation
   YDR072C_folding -> r_3426_complex  (cytoplasm)

14025. r_3427_complex_formation
   YDR072C_folding -> r_3427_complex  (cytoplasm)

14026. r_4042_complex_formation
   YIL020C_folding -> r_4042_complex  (cytoplasm)

14027. r_4045_complex_formation
   YDR400W_folding -> r_4045_complex  (cytoplasm)

14028. r_4164_fwd_complex_formation
   YBR222C_folding -> r_4164_fwd_complex  (cytoplasm)

14029. r_4164_rvs_complex_formation
   YBR222C_folding -> r_4164_rvs_complex  (cytoplasm)

14030. r_4171_complex_formation
   2 YBR281C_folding + 2 YNL191W_folding -> r_4171_complex  (cytoplasm)

14031. r_4175_1_fwd_complex_formation
   YCR107W_folding -> r_4175_1_fwd_complex  (cytoplasm)

14032. r_4175_1_rvs_complex_formation
   YCR107W_folding -> r_4175_1_rvs_complex  (cytoplasm)

14033. r_4175_2_fwd_complex_formation
   YDL243C_folding -> r_4175_2_fwd_complex  (cytoplasm)

14034. r_4175_2_rvs_complex_formation
   YDL243C_folding -> r_4175_2_rvs_complex  (cytoplasm)

14035. r_4175_3_fwd_complex_formation
   YJR155W_folding -> r_4175_3_fwd_complex  (cytoplasm)

14036. r_4175_3_rvs_complex_formation
   YJR155W_folding -> r_4175_3_rvs_complex  (cytoplasm)

14037. r_4175_4_fwd_complex_formation
   YNL331C_folding -> r_4175_4_fwd_complex  (cytoplasm)

14038. r_4175_4_rvs_complex_formation
   YNL331C_folding -> r_4175_4_rvs_complex  (cytoplasm)

14039. r_4175_5_fwd_complex_formation
   YOL165C_folding -> r_4175_5_fwd_complex  (cytoplasm)

14040. r_4175_5_rvs_complex_formation
   YOL165C_folding -> r_4175_5_rvs_complex  (cytoplasm)

14041. r_4175_6_fwd_complex_formation
   YPL088W_folding -> r_4175_6_fwd_complex  (cytoplasm)

14042. r_4175_6_rvs_complex_formation
   YPL088W_folding -> r_4175_6_rvs_complex  (cytoplasm)

14043. r_4176_1_fwd_complex_formation
   YCR107W_folding -> r_4176_1_fwd_complex  (cytoplasm)

14044. r_4176_1_rvs_complex_formation
   YCR107W_folding -> r_4176_1_rvs_complex  (cytoplasm)

14045. r_4176_2_fwd_complex_formation
   YDL243C_folding -> r_4176_2_fwd_complex  (cytoplasm)

14046. r_4176_2_rvs_complex_formation
   YDL243C_folding -> r_4176_2_rvs_complex  (cytoplasm)

14047. r_4176_3_fwd_complex_formation
   YJR155W_folding -> r_4176_3_fwd_complex  (cytoplasm)

14048. r_4176_3_rvs_complex_formation
   YJR155W_folding -> r_4176_3_rvs_complex  (cytoplasm)

14049. r_4176_4_fwd_complex_formation
   YNL331C_folding -> r_4176_4_fwd_complex  (cytoplasm)

14050. r_4176_4_rvs_complex_formation
   YNL331C_folding -> r_4176_4_rvs_complex  (cytoplasm)

14051. r_4176_5_fwd_complex_formation
   YOL165C_folding -> r_4176_5_fwd_complex  (cytoplasm)

14052. r_4176_5_rvs_complex_formation
   YOL165C_folding -> r_4176_5_rvs_complex  (cytoplasm)

14053. r_4176_6_fwd_complex_formation
   YPL088W_folding -> r_4176_6_fwd_complex  (cytoplasm)

14054. r_4176_6_rvs_complex_formation
   YPL088W_folding -> r_4176_6_rvs_complex  (cytoplasm)

14055. r_4177_1_fwd_complex_formation
   YCR107W_folding -> r_4177_1_fwd_complex  (cytoplasm)

14056. r_4177_1_rvs_complex_formation
   YCR107W_folding -> r_4177_1_rvs_complex  (cytoplasm)

14057. r_4177_2_fwd_complex_formation
   YDL243C_folding -> r_4177_2_fwd_complex  (cytoplasm)

14058. r_4177_2_rvs_complex_formation
   YDL243C_folding -> r_4177_2_rvs_complex  (cytoplasm)

14059. r_4177_3_fwd_complex_formation
   YJR155W_folding -> r_4177_3_fwd_complex  (cytoplasm)

14060. r_4177_3_rvs_complex_formation
   YJR155W_folding -> r_4177_3_rvs_complex  (cytoplasm)

14061. r_4177_4_fwd_complex_formation
   YNL331C_folding -> r_4177_4_fwd_complex  (cytoplasm)

14062. r_4177_4_rvs_complex_formation
   YNL331C_folding -> r_4177_4_rvs_complex  (cytoplasm)

14063. r_4177_5_fwd_complex_formation
   YOL165C_folding -> r_4177_5_fwd_complex  (cytoplasm)

14064. r_4177_5_rvs_complex_formation
   YOL165C_folding -> r_4177_5_rvs_complex  (cytoplasm)

14065. r_4177_6_fwd_complex_formation
   YPL088W_folding -> r_4177_6_fwd_complex  (cytoplasm)

14066. r_4177_6_rvs_complex_formation
   YPL088W_folding -> r_4177_6_rvs_complex  (cytoplasm)

14067. r_4178_1_fwd_complex_formation
   YCR107W_folding -> r_4178_1_fwd_complex  (cytoplasm)

14068. r_4178_1_rvs_complex_formation
   YCR107W_folding -> r_4178_1_rvs_complex  (cytoplasm)

14069. r_4178_2_fwd_complex_formation
   YDL243C_folding -> r_4178_2_fwd_complex  (cytoplasm)

14070. r_4178_2_rvs_complex_formation
   YDL243C_folding -> r_4178_2_rvs_complex  (cytoplasm)

14071. r_4178_3_fwd_complex_formation
   YJR155W_folding -> r_4178_3_fwd_complex  (cytoplasm)

14072. r_4178_3_rvs_complex_formation
   YJR155W_folding -> r_4178_3_rvs_complex  (cytoplasm)

14073. r_4178_4_fwd_complex_formation
   YNL331C_folding -> r_4178_4_fwd_complex  (cytoplasm)

14074. r_4178_4_rvs_complex_formation
   YNL331C_folding -> r_4178_4_rvs_complex  (cytoplasm)

14075. r_4178_5_fwd_complex_formation
   YOL165C_folding -> r_4178_5_fwd_complex  (cytoplasm)

14076. r_4178_5_rvs_complex_formation
   YOL165C_folding -> r_4178_5_rvs_complex  (cytoplasm)

14077. r_4178_6_fwd_complex_formation
   YPL088W_folding -> r_4178_6_fwd_complex  (cytoplasm)

14078. r_4178_6_rvs_complex_formation
   YPL088W_folding -> r_4178_6_rvs_complex  (cytoplasm)

14079. r_4179_1_fwd_complex_formation
   YCR107W_folding -> r_4179_1_fwd_complex  (cytoplasm)

14080. r_4179_1_rvs_complex_formation
   YCR107W_folding -> r_4179_1_rvs_complex  (cytoplasm)

14081. r_4179_2_fwd_complex_formation
   YDL243C_folding -> r_4179_2_fwd_complex  (cytoplasm)

14082. r_4179_2_rvs_complex_formation
   YDL243C_folding -> r_4179_2_rvs_complex  (cytoplasm)

14083. r_4179_3_fwd_complex_formation
   YJR155W_folding -> r_4179_3_fwd_complex  (cytoplasm)

14084. r_4179_3_rvs_complex_formation
   YJR155W_folding -> r_4179_3_rvs_complex  (cytoplasm)

14085. r_4179_4_fwd_complex_formation
   YNL331C_folding -> r_4179_4_fwd_complex  (cytoplasm)

14086. r_4179_4_rvs_complex_formation
   YNL331C_folding -> r_4179_4_rvs_complex  (cytoplasm)

14087. r_4179_5_fwd_complex_formation
   YOL165C_folding -> r_4179_5_fwd_complex  (cytoplasm)

14088. r_4179_5_rvs_complex_formation
   YOL165C_folding -> r_4179_5_rvs_complex  (cytoplasm)

14089. r_4179_6_fwd_complex_formation
   YPL088W_folding -> r_4179_6_fwd_complex  (cytoplasm)

14090. r_4179_6_rvs_complex_formation
   YPL088W_folding -> r_4179_6_rvs_complex  (cytoplasm)

14091. r_4180_1_fwd_complex_formation
   YCR107W_folding -> r_4180_1_fwd_complex  (cytoplasm)

14092. r_4180_1_rvs_complex_formation
   YCR107W_folding -> r_4180_1_rvs_complex  (cytoplasm)

14093. r_4180_2_fwd_complex_formation
   YDL243C_folding -> r_4180_2_fwd_complex  (cytoplasm)

14094. r_4180_2_rvs_complex_formation
   YDL243C_folding -> r_4180_2_rvs_complex  (cytoplasm)

14095. r_4180_3_fwd_complex_formation
   YJR155W_folding -> r_4180_3_fwd_complex  (cytoplasm)

14096. r_4180_3_rvs_complex_formation
   YJR155W_folding -> r_4180_3_rvs_complex  (cytoplasm)

14097. r_4180_4_fwd_complex_formation
   YNL331C_folding -> r_4180_4_fwd_complex  (cytoplasm)

14098. r_4180_4_rvs_complex_formation
   YNL331C_folding -> r_4180_4_rvs_complex  (cytoplasm)

14099. r_4180_5_fwd_complex_formation
   YOL165C_folding -> r_4180_5_fwd_complex  (cytoplasm)

14100. r_4180_5_rvs_complex_formation
   YOL165C_folding -> r_4180_5_rvs_complex  (cytoplasm)

14101. r_4180_6_fwd_complex_formation
   YPL088W_folding -> r_4180_6_fwd_complex  (cytoplasm)

14102. r_4180_6_rvs_complex_formation
   YPL088W_folding -> r_4180_6_rvs_complex  (cytoplasm)

14103. r_4183_1_fwd_complex_formation
   YEL070W_folding -> r_4183_1_fwd_complex  (cytoplasm)

14104. r_4183_1_rvs_complex_formation
   YEL070W_folding -> r_4183_1_rvs_complex  (cytoplasm)

14105. r_4183_2_fwd_complex_formation
   YNR073C_folding -> r_4183_2_fwd_complex  (cytoplasm)

14106. r_4183_2_rvs_complex_formation
   YNR073C_folding -> r_4183_2_rvs_complex  (cytoplasm)

14107. r_4184_fwd_complex_formation
   3 YER010C_folding -> r_4184_fwd_complex  (cytoplasm)

14108. r_4184_rvs_complex_formation
   3 YER010C_folding -> r_4184_rvs_complex  (cytoplasm)

14109. r_4185_complex_formation
   3 YER010C_folding -> r_4185_complex  (cytoplasm)

14110. r_4191_2_fwd_complex_formation
   YHR044C_folding -> r_4191_2_fwd_complex  (cytoplasm)

14111. r_4191_2_rvs_complex_formation
   YHR044C_folding -> r_4191_2_rvs_complex  (cytoplasm)

14112. r_4192_fwd_complex_formation
   YHR109W_folding -> r_4192_fwd_complex  (cytoplasm)

14113. r_4192_rvs_complex_formation
   YHR109W_folding -> r_4192_rvs_complex  (cytoplasm)

14114. r_4198_fwd_complex_formation
   YIR036C_folding -> r_4198_fwd_complex  (cytoplasm)

14115. r_4198_rvs_complex_formation
   YIR036C_folding -> r_4198_rvs_complex  (cytoplasm)

14116. r_4200_1_fwd_complex_formation
   YMR251W_folding -> r_4200_1_fwd_complex  (cytoplasm)

14117. r_4200_1_rvs_complex_formation
   YMR251W_folding -> r_4200_1_rvs_complex  (cytoplasm)

14118. r_4200_2_fwd_complex_formation
   2 YKR076W_folding -> r_4200_2_fwd_complex  (cytoplasm)

14119. r_4200_2_rvs_complex_formation
   2 YKR076W_folding -> r_4200_2_rvs_complex  (cytoplasm)

14120. r_4202_fwd_complex_formation
   2 YKL069W_folding -> r_4202_fwd_complex  (cytoplasm)